Organism: Saccharomyces cerevisiae
Category: Metabolite Pathway / Metabolic

Summary:
The biosynthesis of cardiolipin (CL) begins in the endoplasmic reticulum. Glycerone phosphate interacts with an NADPH resulting in the release of NADP and glycerol 3-phosphate. Glycerol 3-phosphate reacts with glycerol-3-phosphate O-acyltransferase resulting in the release of 1-acyl-sn-glycerol 3-phosphate (lysophosphatidic acid or LysoPA). The resulting compound reacts with an acyl-CoA via lysophosphatidate acyltransferase, resulting in the release of a phosphatidic acid (PA or 1,2-diacyl-sn-glycerol 3-phosphate). Phosphatidic acid is transported to the mitochondrial outer membrane. Once in, it gets transported into the mitochondrial inner membrane. The phosphatidic acid reacts with cytidine triphosphate through a phosphatidate cytidyltransferase resulting in the release of a CDP-diacylglycerol (CDP-DG). The resulting compound reacts with a glycerol 3-phosphate through a CDP-diacylglycerol-glycerol-3-phosphate 3-phosphatidyltransferase resulting in the release of cytidine monophosphate and phosphatidylglycerophosphate (PGP). PGP reacts with phosphatidylglycerophosphatase GEP4 resulting in the release of phosphatidylglycerol (PG). PG reacts with a CDP-DG through a cardiolipin synthase resulting in the release of CL and cytidine monophosphate. Cardiolipin remodelling begins with the removal of an acyl chain to form 1-monolysocardiolipin (1-MLCL) via the lipase Cld1p. This is followed by the enzyme Taz1p transferring an acyl chain from a phospholipid (e.g. phosphatidylcholine) to reform cardiolipin.

Reactions and transport:
1. Hydrogen Ion + Glycerone phosphate + NADPH => NADP + Glycerol 3-phosphate
2. (2E)-Hexadecenoyl-CoA + Glycerol 3-phosphate => Coenzyme A + 1-palmitoylglycerol 3-phosphate; catalyst: Glycerol-3-phosphate O-acyltransferase (GPT2, SCT1)
3. Palmityl-CoA + 1-palmitoylglycerol 3-phosphate => Coenzyme A + PA(14:1(11Z)/14:1(9Z)); catalyst: oleoyl-CoA: lysophosphatidate acyltransferase (LOA1, ALE1, TGL4, SLC1, TGL5)
4. Transport: PA(14:1(11Z)/14:1(9Z)) [Mitochondrial Outer Membrane] => PA(14:1(11Z)/14:1(9Z)) [Inner Membrane]; transporter: Ups1/Mdm35p heterodimer (UPS1, MDM35)
5. Transport: PA(14:1(11Z)/14:1(9Z)) [Endoplasmic Reticulum] => PA(14:1(11Z)/14:1(9Z)) [Mitochondrial Outer Membrane]; transporter: ERMES COMPLEX (MMM1, MDM12, MDM10, MDM34)
6. PA(14:1(11Z)/14:1(9Z)) + Cytidine triphosphate + Hydrogen Ion => CDP-DG(14:1(11Z)/14:1(9Z)) + Pyrophosphate; catalyst: Phosphatidate cytidylyltransferase (CDS1, TAM41); EC 2.7.7.41
7. CDP-DG(14:1(11Z)/14:1(9Z)) + Glycerol 3-phosphate => Cytidine monophosphate + PGP(16:0/16:0) + Hydrogen Ion; catalyst: CDP-diacylglycerol--glycerol-3-phosphate 3-phosphatidyltransferase (PGS1); EC 2.7.8.5
8. Water + PGP(16:0/16:0) => PG(16:0/16:0) + Phosphate; catalyst: Phosphatidylglycerophosphatase GEP4, mitochondrial (GEP4); EC 3.1.3.27
9. PG(16:0/16:0) + CDP-DG(16:0/16:0) => Cytidine monophosphate + CL(14:1(11Z)/14:1(9Z)/16:1(9Z)/22:1(11Z)) + Hydrogen Ion; catalyst: Cardiolipin synthase (CMP-forming) (CRD1); EC 2.7.8.41
10. CL(14:1(11Z)/14:1(9Z)/16:1(9Z)/22:1(11Z)) => CL(14:1(11Z)/14:1(9Z)/16:1(9Z)/22:1(11Z)) (the change is not specified)
11. CL(14:1(11Z)/14:1(9Z)/16:1(9Z)/22:1(11Z)) => 1-MLCL(0:0/16:0/16:0/16:0); catalyst: lipase Cldp1 (CENPK1137D_3078)
12. 1-MLCL(0:0/16:0/16:0/16:0) => 2-MLCL(16:0/16:0/16:0/0:0)
13. 2-MLCL(16:0/16:0/16:0/0:0) => 2-MLCL(16:0/16:0/16:0/0:0) (the change is not specified)
14. 2-MLCL(16:0/16:0/16:0/0:0) => CL(14:1(11Z)/14:1(9Z)/16:1(9Z)/22:1(11Z)); catalyst: transacylase Taz1p (CENPK1137D_1833)

Proteins:
Glycerol-3-phosphate O-acyltransferase 2 (GPT2, P36148); Glycerol-3-phosphate O-acyltransferase 1 (SCT1, P32784); acyl-CoA:lyso-phospholipid acyltransferase (ALE1, Q08548); Probable 1-acyl-sn-glycerol-3-phosphate acyltransferase (SLC1, P33333); Lipase 4 (TGL4, P36165); Lysophosphatidic acid:oleoyl-CoA acyltransferase 1 (LOA1, Q06508); Lipase 5 (TGL5, Q12043); CDP-diacylglycerol--glycerol-3-phosphate 3-phosphatidyltransferase (PGS1, P25578); Phosphatidate cytidylyltransferase, mitochondrial (TAM41, P53230); Phosphatidylglycerophosphatase GEP4, mitochondrial (GEP4, P38812); Protein UPS1, mitochondrial (UPS1, Q05776); Mitochondrial distribution and morphology protein 34 (MDM34, P53083); Phosphatidate cytidylyltransferase (CDS1, P38221); Mitochondrial distribution and morphology protein 35 (MDM35, O60200); Maintenance of mitochondrial morphology protein 1 (MMM1, P41800); Mitochondrial distribution and morphology protein 10 (MDM10, P18409); Mitochondrial distribution and morphology protein 12 (MDM12, Q92328); Cardiolipin synthase (CMP-forming) (CRD1, Q07560); lipase Cldp1 (CENPK1137D_3078, N1P9W4); transacylase Taz1p (CENPK1137D_1833, N1NWI7)

Metabolites:
(2E)-Hexadecenoyl-CoA; 1-MLCL(0:0/16:0/16:0/16:0); 1-palmitoylglycerol 3-phosphate; 2-MLCL(16:0/16:0/16:0/0:0); CDP-DG(14:1(11Z)/14:1(9Z)); CDP-DG(16:0/16:0); CL(14:1(11Z)/14:1(9Z)/16:1(9Z)/22:1(11Z)); Coenzyme A; Cytidine monophosphate; Cytidine triphosphate; Glycerol 3-phosphate; Glycerone phosphate; Hydrogen Ion; NADP; NADPH; PA(14:1(11Z)/14:1(9Z)); PG(16:0/16:0); PGP(16:0/16:0); Palmityl-CoA; Phosphate; Pyrophosphate; Water

References:
PMID 8196651, PMID 7961476, PMID 15210723, PMID 7476212, PMID 8789261, PMID 9169874, PMID 11544256, PMID 8196765, PMID 24374639, PMID 7608137, PMID 1332308, PMID 8972579, PMID 8203164

Pathway: Cardiolipin Biosynthesis CL(14:1(11Z)/14:1(9Z)/16:1(9Z)/22:1(11Z)) (SMP0008756, PW009614)